Path2Models BMID000000140266: N-Glycan biosynthesis
Organism: Caldicellulosiruptor saccharolyticus (strain ATCC 43494 / DSM 8903)
2 reactions and 1 gene.
The model assigns no subsystems; reactions are grouped by the KEGG pathway of their KEGG reaction, so a group may be only a fragment of its pathway. Arrows are two-way because the pipeline did not curate directions.

- UDP + Dolichyl beta-D-glucosyl phosphate <-> UDP-D-glucose(2-) + Dolichyl phosphate in the intracellular. UDPglucose:dolichyl-phosphate beta-D-glucosyltransferase (EC 2.4.1.117), encoded by Csac_2631.
- H2O + Dolichyl beta-D-glucosyl phosphate <-> H(+) + D-glucopyranose + Dolichyl phosphate in the intracellular. Dolichyl-beta-D-glucosyl-phosphate dolichylphosphohydrolase (EC 3.1.4.48), encoded by Csac_2631.